A KEGG organism pathway
Organism: Eubacterium maltosivorans (Prokaryotes > Bacteria > Clostridia > Eubacterium) (part 2 of 5)
Genes are placed on KEGG's reference pathway by orthology. The organism may not use every step.

[Reaction sequence 15]
Step 2: D-4'-Phosphopantothenate <=> (R)-4'-Phosphopantothenoyl-L-cysteine. CTP + D-4'-Phosphopantothenate + L-Cysteine <=> CMP + Diphosphate + (R)-4'-Phosphopantothenoyl-L-cysteine (R04231, EC 6.3.2.5). Catalysed by phosphopantothenoylcysteine decarboxylase / phosphopantothenate---cysteine ligase: coaBC (CPZ25_003730).
Step 3: (R)-4'-Phosphopantothenoyl-L-cysteine <=> Pantetheine 4'-phosphate. (R)-4'-Phosphopantothenoyl-L-cysteine <=> Pantetheine 4'-phosphate + CO2 (R03269, EC 4.1.1.36). Catalysed by phosphopantothenoylcysteine decarboxylase / phosphopantothenate---cysteine ligase: coaBC.
Step 4: Pantetheine 4'-phosphate <=> Dephospho-CoA. ATP + Pantetheine 4'-phosphate <=> Diphosphate + Dephospho-CoA (R03035, EC 2.7.7.3). Catalysed by pantetheine-phosphate adenylyltransferase: CPZ25_006635.
Step 5: Dephospho-CoA <=> CoA. ATP + Dephospho-CoA <=> ADP + CoA (R00130, EC 2.7.1.24). Catalysed by dephospho-CoA kinase: CPZ25_017530.

[Reaction sequence 16]
Step 1: Tetrahydrofolate <=> 5,10-Methylenetetrahydrofolate. 5,10-Methylenetetrahydrofolate + Glycine + H2O <=> Tetrahydrofolate + L-Serine (R00945, EC 2.1.2.1). Catalysed by glycine hydroxymethyltransferase: CPZ25_004365, CPZ25_006525, CPZ25_016455, CPZ25_017310.
Step 2: 5,10-Methylenetetrahydrofolate <=> 5,10-Methenyltetrahydrofolate. 5,10-Methylenetetrahydrofolate + NADP+ <=> 5,10-Methenyltetrahydrofolate + NADPH (R01220, EC 1.5.1.5). Catalysed by methylenetetrahydrofolate dehydrogenase (NADP+) / methenyltetrahydrofolate cyclohydrolase: CPZ25_011935.
Step 3: 5,10-Methenyltetrahydrofolate <=> 10-Formyltetrahydrofolate. 5,10-Methenyltetrahydrofolate + H2O <=> 10-Formyltetrahydrofolate + H+ (R01655, EC 3.5.4.9). Catalysed by methylenetetrahydrofolate dehydrogenase (NADP+) / methenyltetrahydrofolate cyclohydrolase: CPZ25_011935; methenyltetrahydrofolate cyclohydrolase: CPZ25_011940.
Step 4: 10-Formyltetrahydrofolate <=> Tetrahydrofolate. Tetrahydrofolate + Formate + ATP <=> ADP + Orthophosphate + 10-Formyltetrahydrofolate (R00943, EC 6.3.4.3). Catalysed by formate--tetrahydrofolate ligase: CPZ25_011945.

[Reaction sequence 17 (genes listed for only part of it)]
Step 1: Acetyl-CoA <=> Malonyl-CoA. ATP + Acetyl-CoA + HCO3- <=> ADP + Orthophosphate + Malonyl-CoA (R00742, EC 6.4.1.2). Catalysed by acetyl-CoA carboxylase, biotin carboxylase subunit: accC (CPZ25_001320); acetyl-CoA carboxylase carboxyl transferase subunit alpha: CPZ25_001330; acetyl-CoA carboxylase carboxyl transferase subunit beta: CPZ25_001325; acetyl-CoA carboxylase biotin carboxyl carrier protein: accB (CPZ25_001315).
Step 2: Malonyl-CoA <=> Malonyl-[acyl-carrier protein]. Malonyl-CoA + Acyl-carrier protein <=> CoA + Malonyl-[acyl-carrier protein] (R01626, EC 2.3.1.39). Catalysed by [acyl-carrier-protein] S-malonyltransferase: fabD (CPZ25_001350).
Step 3: From the substrate of step 1: Acetyl-CoA <=> Acetyl-[acyl-carrier protein]. Reaction R01624. No gene is listed for this step.
Step 4: Acetyl-[acyl-carrier protein] + Malonyl-[acyl-carrier protein] <=> Acetoacetyl-[acp]. Reaction R04355 (fabF), as in step 1 of reaction sequence 1.
- Alternative to steps 3-4: Acetyl-CoA + Malonyl-[acyl-carrier protein] <=> Acetoacetyl-[acp]. Acetyl-CoA + Malonyl-[acyl-carrier protein] <=> Acetoacetyl-[acp] + CoA + CO2 (R10707, EC 2.3.1.180). Catalysed by 3-oxoacyl-[acyl-carrier-protein] synthase III: CPZ25_001335.

[Reaction sequence 18 (genes listed for only part of it)]
Step 1: Pyruvate + Thiamin diphosphate => 2-(alpha-Hydroxyethyl)thiamine diphosphate. Pyruvate + Thiamin diphosphate <=> 2-(alpha-Hydroxyethyl)thiamine diphosphate + CO2 (R00014, EC 2.2.1.6). Catalysed by acetolactate synthase I/II/III large subunit: ilvB; acetolactate synthase I/III small subunit: CPZ25_006610.
Step 2: 2-(alpha-Hydroxyethyl)thiamine diphosphate + Enzyme N6-(lipoyl)lysine => [Dihydrolipoyllysine-residue acetyltransferase] S-acetyldihydrolipoyllysine + Thiamin diphosphate. Reaction R03270. No gene is listed for this step.
Step 3: [Dihydrolipoyllysine-residue acetyltransferase] S-acetyldihydrolipoyllysine => Acetyl-CoA + Enzyme N6-(dihydrolipoyl)lysine. Acetyl-CoA + Enzyme N6-(dihydrolipoyl)lysine <=> CoA + [Dihydrolipoyllysine-residue acetyltransferase] S-acetyldihydrolipoyllysine (R02569, EC 2.3.1.12). Catalysed by pyruvate dehydrogenase E2 component (dihydrolipoyllysine-residue acetyltransferase): CPZ25_008590.
- Alternative to steps 1-3: Pyruvate <=> Acetyl-CoA. Pyruvate + CoA + NAD+ <=> Acetyl-CoA + CO2 + NADH + H+ (R00209, EC 1.2.1.104). Catalysed by dihydrolipoyl dehydrogenase: lpdA (CPZ25_008585), lpdA (CPZ25_011920); pyruvate dehydrogenase E2 component (dihydrolipoyllysine-residue acetyltransferase): CPZ25_008590. Alternatively: 2 Reduced ferredoxin + Acetyl-CoA + CO2 + 2 H+ <=> 2 Oxidized ferredoxin + Pyruvate + CoA (R01196, EC 1.2.7.1, 1.2.7.11). Catalysed by pyruvate ferredoxin oxidoreductase alpha subunit: porA (CPZ25_012300), porA (CPZ25_013685); pyruvate ferredoxin oxidoreductase beta subunit: CPZ25_012295, CPZ25_013690; pyruvate ferredoxin oxidoreductase delta subunit: CPZ25_013680; pyruvate ferredoxin oxidoreductase gamma subunit: CPZ25_013675; 2-oxoglutarate/2-oxoacid ferredoxin oxidoreductase subunit alpha: CPZ25_016880, CPZ25_019420; 2-oxoglutarate/2-oxoacid ferredoxin oxidoreductase subunit beta: CPZ25_016875, CPZ25_019425; pyruvate-ferredoxin/flavodoxin oxidoreductase: nifJ (CPZ25_000995). Alternatively: Pyruvate + CoA + Oxidized flavodoxin <=> Acetyl-CoA + CO2 + Reduced flavodoxin (R10866, EC 1.2.8.1). Catalysed by pyruvate-ferredoxin/flavodoxin oxidoreductase: nifJ.
Step 4: Enzyme N6-(dihydrolipoyl)lysine <=> Enzyme N6-(lipoyl)lysine. Enzyme N6-(dihydrolipoyl)lysine + NAD+ <=> Enzyme N6-(lipoyl)lysine + NADH + H+ (R07618, EC 1.8.1.4). Catalysed by dihydrolipoyl dehydrogenase: lpdA.

[Reaction sequence 19]
Step 1: D-Glucose 1-phosphate <=> dTDP-glucose. dTTP + D-Glucose 1-phosphate <=> Diphosphate + dTDP-glucose (R02328, EC 2.7.7.24). Catalysed by glucose-1-phosphate thymidylyltransferase: rfbA (CPZ25_009770).
Step 2: dTDP-glucose <=> dTDP-4-oxo-6-deoxy-D-glucose. dTDP-glucose <=> dTDP-4-oxo-6-deoxy-D-glucose + H2O (R06513, EC 4.2.1.46). Catalysed by dTDP-glucose 4,6-dehydratase: rfbB (CPZ25_009760).
Step 3: dTDP-4-oxo-6-deoxy-D-glucose <=> dTDP-4-dehydro-beta-L-rhamnose (R06514, EC 5.1.3.13). Catalysed by dTDP-4-dehydrorhamnose 3,5-epimerase: rfbC (CPZ25_009765).
Step 4: dTDP-4-dehydro-beta-L-rhamnose <=> dTDP-L-rhamnose. dTDP-L-rhamnose + NADP+ <=> dTDP-4-dehydro-beta-L-rhamnose + NADPH + H+ (R02777, EC 1.1.1.133). Catalysed by dTDP-4-dehydrorhamnose reductase: rfbD (CPZ25_009775).

[Reaction sequence 20 (genes listed for only part of it)]
Step 1: D-Glucose 1-phosphate <=> UDP-glucose. UTP + D-Glucose 1-phosphate <=> Diphosphate + UDP-glucose (R00289, EC 2.7.7.9). Catalysed by UTP--glucose-1-phosphate uridylyltransferase: galU (CPZ25_010910).
Step 2: UDP-glucose <=> Amylose. Reaction R00292. No gene is listed for this step.
Step 3: From the substrate of step 1: D-Glucose 1-phosphate <=> ADP-glucose. ATP + D-Glucose 1-phosphate <=> Diphosphate + ADP-glucose (R00948, EC 2.7.7.27). Catalysed by glucose-1-phosphate adenylyltransferase: CPZ25_009815, glgD (CPZ25_009820).
Step 4: ADP-glucose <=> Amylose. ADP-glucose + Amylose <=> ADP + Amylose (R02421, EC 2.4.1.21). Catalysed by starch synthase: CPZ25_009825.
Step 5: Amylose <=> Starch (R02110, EC 2.4.1.18). Catalysed by 1,4-alpha-glucan branching enzyme: CPZ25_009805, CPZ25_015935, CPZ25_019925.

[Reaction sequence 21]
Step 1: 5-(2-Hydroxyethyl)-4-methylthiazole <=> 4-Methyl-5-(2-phosphooxyethyl)thiazole. ATP + 5-(2-Hydroxyethyl)-4-methylthiazole <=> ADP + 4-Methyl-5-(2-phosphooxyethyl)thiazole (R04448, EC 2.7.1.50). Catalysed by hydroxyethylthiazole kinase: CPZ25_006825.
Step 2: New starting compound: 4-Amino-5-hydroxymethyl-2-methylpyrimidine <=> 4-Amino-2-methyl-5-(phosphooxymethyl)pyrimidine. ATP + 4-Amino-5-hydroxymethyl-2-methylpyrimidine <=> ADP + 4-Amino-2-methyl-5-(phosphooxymethyl)pyrimidine (R03471, EC 2.7.1.49). Catalysed by hydroxymethylpyrimidine/phosphomethylpyrimidine kinase: thiD (CPZ25_006815).
Step 3: 4-Amino-2-methyl-5-(phosphooxymethyl)pyrimidine <=> 4-Amino-5-hydroxymethyl-2-methylpyrimidine diphosphate. ATP + 4-Amino-2-methyl-5-(phosphooxymethyl)pyrimidine <=> ADP + 4-Amino-5-hydroxymethyl-2-methylpyrimidine diphosphate (R04509, EC 2.7.4.7). Catalysed by hydroxymethylpyrimidine/phosphomethylpyrimidine kinase: thiD.
Step 4: 4-Amino-5-hydroxymethyl-2-methylpyrimidine diphosphate + 4-Methyl-5-(2-phosphooxyethyl)thiazole <=> Thiamin monophosphate. 4-Amino-5-hydroxymethyl-2-methylpyrimidine diphosphate + 4-Methyl-5-(2-phosphooxyethyl)thiazole <=> Diphosphate + Thiamin monophosphate (R03223, EC 2.5.1.3). Catalysed by thiamine-phosphate pyrophosphorylase: thiE (CPZ25_006820).

[Reaction sequence 22]
Step 1: Chorismate <=> Prephenate (R01715, EC 5.4.99.5). Catalysed by chorismate mutase: CPZ25_016560; chorismate mutase: CPZ25_007925; chorismate mutase / prephenate dehydratase: CPZ25_015350.
Step 2: Prephenate <=> Phenylpyruvate. Prephenate <=> Phenylpyruvate + H2O + CO2 (R01373, EC 4.2.1.51). Catalysed by chorismate mutase / prephenate dehydratase: CPZ25_015350.
Step 3: Phenylpyruvate <=> L-Phenylalanine. L-Phenylalanine + 2-Oxoglutarate <=> Phenylpyruvate + L-Glutamate (R00694, EC 2.6.1.1, 2.6.1.57, 2.6.1.9). Catalysed by aspartate aminotransferase: CPZ25_008170, CPZ25_014140; histidinol-phosphate aminotransferase: hisC; aromatic-amino-acid transaminase: CPZ25_001700.

[Reaction sequence 23]
Step 1: Chorismate <=> Prephenate. Reaction R01715 (CPZ25_016560, CPZ25_007925, CPZ25_015350), as in step 1 of reaction sequence 22.
Step 2: Prephenate <=> 3-(4-Hydroxyphenyl)pyruvate. Prephenate + NAD+ <=> 3-(4-Hydroxyphenyl)pyruvate + CO2 + NADH + H+ (R01728, EC 1.3.1.12). Catalysed by prephenate dehydrogenase: CPZ25_013970.
Step 3: 3-(4-Hydroxyphenyl)pyruvate <=> L-Tyrosine. L-Tyrosine + 2-Oxoglutarate <=> 3-(4-Hydroxyphenyl)pyruvate + L-Glutamate (R00734, EC 2.6.1.1, 2.6.1.57, 2.6.1.9). Catalysed by aspartate aminotransferase: CPZ25_008170, CPZ25_014140; histidinol-phosphate aminotransferase: hisC; aromatic-amino-acid transaminase: CPZ25_001700.

[Reaction sequence 24]
Step 1: L-Glutamate <=> L-Glutamyl 5-phosphate. ATP + L-Glutamate <=> ADP + L-Glutamyl 5-phosphate (R00239, EC 2.7.2.11). Catalysed by glutamate 5-kinase: proB (CPZ25_002865).
Step 2: L-Glutamyl 5-phosphate <=> L-Glutamate 5-semialdehyde. L-Glutamate 5-semialdehyde + Orthophosphate + NADP+ <=> L-Glutamyl 5-phosphate + NADPH + H+ (R03313, EC 1.2.1.41). Catalysed by glutamate-5-semialdehyde dehydrogenase: CPZ25_015625.
Step 3: L-Glutamate 5-semialdehyde <=> (S)-1-Pyrroline-5-carboxylate. L-Glutamate 5-semialdehyde <=> (S)-1-Pyrroline-5-carboxylate + H2O (R03314). Non-enzymatic.
Step 4: (S)-1-Pyrroline-5-carboxylate <=> L-Proline. L-Proline + NADP+ <=> (S)-1-Pyrroline-5-carboxylate + NADPH + H+ (R01251, EC 1.5.1.2). Catalysed by pyrroline-5-carboxylate reductase: proC (CPZ25_013735), CPZ25_017895.

[Reaction sequence 25]
Step 1: Carbamoyl phosphate + L-Ornithine <=> L-Citrulline. Carbamoyl phosphate + L-Ornithine <=> Orthophosphate + L-Citrulline (R01398, EC 2.1.3.3). Catalysed by ornithine carbamoyltransferase: argF (CPZ25_015435).
Step 2: L-Citrulline + L-Aspartate <=> N-(L-Arginino)succinate. ATP + L-Citrulline + L-Aspartate <=> AMP + Diphosphate + N-(L-Arginino)succinate (R01954, EC 6.3.4.5). Catalysed by argininosuccinate synthase: CPZ25_003325.
Step 3: N-(L-Arginino)succinate <=> L-Arginine + Fumarate. N-(L-Arginino)succinate <=> Fumarate + L-Arginine (R01086, EC 4.3.2.1). Catalysed by argininosuccinate lyase: argH (CPZ25_003320).

[Reaction sequence 26]
Step 1: L-Serine <=> O-Acetyl-L-serine. L-Serine + Acetyl-CoA <=> O-Acetyl-L-serine + CoA (R00586, EC 2.3.1.30). Catalysed by serine O-acetyltransferase: CPZ25_005135, CPZ25_007615.
Step 2: O-Acetyl-L-serine + Hydrogen sulfide <=> L-Cysteine. O-Acetyl-L-serine + Hydrogen sulfide <=> L-Cysteine + Acetate (R00897, EC 2.5.1.47). Catalysed by cysteine synthase: cysK (CPZ25_013950), cysK (CPZ25_018580).

[Reaction sequence 27]
Step 1: Acetyl-CoA <=> Acetyl phosphate. Acetyl-CoA + Orthophosphate <=> CoA + Acetyl phosphate (R00230, EC 2.3.1.8). Catalysed by putative phosphotransacetylase: CPZ25_010690, CPZ25_020025.
Step 2: Acetyl phosphate <=> Acetate. ATP + Acetate <=> ADP + Acetyl phosphate (R00315, EC 2.7.2.1). Catalysed by acetate kinase: CPZ25_020170.

[Reaction sequence 28]
Step 1: UDP-glucose <=> UDP-glucuronate. UDP-glucose + H2O + 2 NAD+ <=> UDP-glucuronate + 2 NADH + 2 H+ (R00286, EC 1.1.1.22). Catalysed by UDPglucose 6-dehydrogenase: CPZ25_005865, CPZ25_007600, CPZ25_010915.
Step 2: UDP-glucuronate <=> UDP-D-galacturonate (R01385, EC 5.1.3.6). Catalysed by UDP-glucuronate 4-epimerase: CPZ25_005870.

[Reaction sequence 29 (genes listed for only part of it)]
Step 1: CO2 + D-Ribulose 1,5-bisphosphate <=> 3-Phospho-D-glycerate. Reaction R00024. No gene is listed for this step.
Step 2: 3-Phospho-D-glycerate <=> 3-Phospho-D-glyceroyl phosphate. Reaction R01512 (pgk), as in step 7 of reaction sequence 5.
Step 3: 3-Phospho-D-glyceroyl phosphate <=> D-Glyceraldehyde 3-phosphate. Reaction R01061 (gap), as in step 6 of reaction sequence 5.
Step 4: D-Glyceraldehyde 3-phosphate <=> Glycerone phosphate. Reaction R01015 (CPZ25_004705, CPZ25_012840, CPZ25_016415), as in step 5 of reaction sequence 5.
Step 5: D-Glyceraldehyde 3-phosphate + Glycerone phosphate <=> D-Fructose 1,6-bisphosphate. Reaction R01068 (CPZ25_019360, fba, CPZ25_010070, CPZ25_020330), as in step 4 of reaction sequence 5.
Step 6: D-Fructose 1,6-bisphosphate <=> D-Fructose 6-phosphate. D-Fructose 1,6-bisphosphate + H2O <=> D-Fructose 6-phosphate + Orthophosphate (R00762, EC 3.1.3.11). Catalysed by fructose-1,6-bisphosphatase III: CPZ25_014295.
Step 7: D-Fructose 6-phosphate + D-Glyceraldehyde 3-phosphate <=> D-Erythrose 4-phosphate + D-Xylulose 5-phosphate. Reaction R01067 (CPZ25_010080, CPZ25_010085, CPZ25_010840, CPZ25_010845), as in step 1 of reaction sequence 14.
Step 8: D-Erythrose 4-phosphate + Glycerone phosphate <=> Sedoheptulose 1,7-bisphosphate. Sedoheptulose 1,7-bisphosphate <=> Glycerone phosphate + D-Erythrose 4-phosphate (R01829, EC 4.1.2.13). Catalysed by fructose-bisphosphate aldolase, class I: CPZ25_019360; fructose-bisphosphate aldolase, class II: fba, CPZ25_010070, CPZ25_020330.
Step 9: From the product of step 7: D-Erythrose 4-phosphate + D-Fructose 6-phosphate <=> Sedoheptulose 7-phosphate + D-Glyceraldehyde 3-phosphate. Reaction R08575 (fsa), as in step 2 of reaction sequence 14.
Step 10: From the product of step 8: Sedoheptulose 1,7-bisphosphate <=> Sedoheptulose 7-phosphate. Reaction R01845. No gene is listed for this step.
Step 11: Sedoheptulose 7-phosphate + D-Glyceraldehyde 3-phosphate <=> D-Ribose 5-phosphate + D-Xylulose 5-phosphate. Reaction R01641 (CPZ25_010080, CPZ25_010085, CPZ25_010840, CPZ25_010845), as in step 3 of reaction sequence 14.
Step 12: D-Ribose 5-phosphate <=> D-Ribulose 5-phosphate. Reaction R01056 (rpiB, CPZ25_014535), as in step 5 of reaction sequence 14.
Step 13: From the product of step 11: D-Xylulose 5-phosphate <=> D-Ribulose 5-phosphate. Reaction R01529 (CPZ25_012855, rpe), as in step 4 of reaction sequence 14.
Step 14: D-Ribulose 5-phosphate <=> D-Ribulose 1,5-bisphosphate. Reaction R01523. No gene is listed for this step.

[Reaction sequence 30 (genes listed for only part of it)]
Step 1: 5-Phospho-alpha-D-ribose 1-diphosphate + L-Glutamine <=> 5-Phosphoribosylamine. 5-Phosphoribosylamine + Diphosphate + L-Glutamate <=> L-Glutamine + 5-Phospho-alpha-D-ribose 1-diphosphate + H2O (R01072, EC 2.4.2.14). Catalysed by amidophosphoribosyltransferase: CPZ25_004820, CPZ25_008250.
Step 2: 5-Phosphoribosylamine <=> 5'-Phosphoribosylglycinamide. ATP + 5-Phosphoribosylamine + Glycine <=> ADP + Orthophosphate + 5'-Phosphoribosylglycinamide (R04144, EC 6.3.4.13). Catalysed by phosphoribosylamine---glycine ligase: CPZ25_008230.
Step 3: 5'-Phosphoribosylglycinamide <=> 5'-Phosphoribosyl-N-formylglycinamide. 10-Formyltetrahydrofolate + 5'-Phosphoribosylglycinamide <=> Tetrahydrofolate + 5'-Phosphoribosyl-N-formylglycinamide (R04325, EC 2.1.2.2). Catalysed by phosphoribosylglycinamide formyltransferase 1: CPZ25_008240.
Step 4: 5'-Phosphoribosyl-N-formylglycinamide <=> 2-(Formamido)-N1-(5'-phosphoribosyl)acetamidine. ATP + 5'-Phosphoribosyl-N-formylglycinamide + L-Glutamine + H2O <=> ADP + Orthophosphate + 2-(Formamido)-N1-(5'-phosphoribosyl)acetamidine + L-Glutamate (R04463, EC 6.3.5.3). Catalysed by phosphoribosylformylglycinamidine synthase: CPZ25_008265.
Step 5: 2-(Formamido)-N1-(5'-phosphoribosyl)acetamidine <=> Aminoimidazole ribotide. ATP + 2-(Formamido)-N1-(5'-phosphoribosyl)acetamidine <=> ADP + Orthophosphate + Aminoimidazole ribotide (R04208, EC 6.3.3.1). Catalysed by phosphoribosylformylglycinamidine cyclo-ligase: CPZ25_008245.
Step 6: Aminoimidazole ribotide <=> 5-Carboxyamino-1-(5-phospho-D-ribosyl)imidazole. Reaction R07404. No gene is listed for this step.
Step 7: 5-Carboxyamino-1-(5-phospho-D-ribosyl)imidazole <=> 1-(5-Phospho-D-ribosyl)-5-amino-4-imidazolecarboxylate (R07405, EC 5.4.99.18). Catalysed by 5-(carboxyamino)imidazole ribonucleotide mutase: purE (CPZ25_008260).
Step 8: 1-(5-Phospho-D-ribosyl)-5-amino-4-imidazolecarboxylate <=> 1-(5'-Phosphoribosyl)-5-amino-4-(N-succinocarboxamide)-imidazole. ATP + 1-(5-Phospho-D-ribosyl)-5-amino-4-imidazolecarboxylate + L-Aspartate <=> ADP + Orthophosphate + 1-(5'-Phosphoribosyl)-5-amino-4-(N-succinocarboxamide)-imidazole (R04591, EC 6.3.2.6). Catalysed by phosphoribosylaminoimidazole-succinocarboxamide synthase: CPZ25_008255.
Step 9: 1-(5'-Phosphoribosyl)-5-amino-4-(N-succinocarboxamide)-imidazole <=> 1-(5'-Phosphoribosyl)-5-amino-4-imidazolecarboxamide. 1-(5'-Phosphoribosyl)-5-amino-4-(N-succinocarboxamide)-imidazole <=> Fumarate + 1-(5'-Phosphoribosyl)-5-amino-4-imidazolecarboxamide (R04559, EC 4.3.2.2). Catalysed by adenylosuccinate lyase: CPZ25_008165.
Step 10: 1-(5'-Phosphoribosyl)-5-amino-4-imidazolecarboxamide <=> 1-(5'-Phosphoribosyl)-5-formamido-4-imidazolecarboxamide. 10-Formyltetrahydrofolate + 1-(5'-Phosphoribosyl)-5-amino-4-imidazolecarboxamide <=> Tetrahydrofolate + 1-(5'-Phosphoribosyl)-5-formamido-4-imidazolecarboxamide (R04560, EC 2.1.2.3). Catalysed by phosphoribosylaminoimidazolecarboxamide formyltransferase / IMP cyclohydrolase: purH (CPZ25_008235).
Step 11: 1-(5'-Phosphoribosyl)-5-formamido-4-imidazolecarboxamide <=> IMP. IMP + H2O <=> 1-(5'-Phosphoribosyl)-5-formamido-4-imidazolecarboxamide (R01127, EC 3.5.4.10). Catalysed by phosphoribosylaminoimidazolecarboxamide formyltransferase / IMP cyclohydrolase: purH.

[Reaction sequence 31 (genes listed for only part of it)]
Step 1: Cob(II)yrinate a,c diamide <=> Adenosyl cobyrinate a,c diamide. Reaction R12184. No gene is listed for this step.
Step 2: Adenosyl cobyrinate a,c diamide <=> Adenosyl cobyrinate hexaamide. Adenosyl cobyrinate a,c diamide + 4 L-Glutamine + 4 ATP + 4 H2O <=> Adenosyl cobyrinate hexaamide + 4 L-Glutamate + 4 Orthophosphate + 4 ADP (R05225, EC 6.3.5.10). Catalysed by adenosylcobyric acid synthase: CPZ25_016830.
Step 3: Adenosyl cobyrinate hexaamide <=> Adenosyl cobinamide. ATP + Adenosyl cobyrinate hexaamide + (R)-1-Aminopropan-2-ol <=> ADP + Orthophosphate + Adenosyl cobinamide (R07302, EC 6.3.1.10). Catalysed by adenosylcobinamide-phosphate synthase: cobD (CPZ25_016835).
Step 4: Adenosyl cobinamide <=> Adenosyl cobinamide phosphate. Adenosyl cobinamide + ATP <=> Adenosyl cobinamide phosphate + ADP (R05221, EC 2.7.1.156). Catalysed by adenosylcobinamide kinase / adenosylcobinamide-phosphate guanylyltransferase: CPZ25_016845. Alternatively: Adenosyl cobinamide + GTP <=> Adenosyl cobinamide phosphate + GDP (R06558, EC 2.7.1.156). Catalysed by adenosylcobinamide kinase / adenosylcobinamide-phosphate guanylyltransferase: CPZ25_016845.
- Alternative to steps 3-4: Adenosyl cobyrinate hexaamide <=> Adenosyl cobinamide phosphate. Adenosyl cobyrinate hexaamide + D-1-Aminopropan-2-ol O-phosphate + ATP <=> Adenosyl cobinamide phosphate + ADP + Orthophosphate (R06529, EC 6.3.1.10). Catalysed by adenosylcobinamide-phosphate synthase: cobD.
Step 5: Adenosyl cobinamide phosphate <=> Adenosine-GDP-cobinamide. Adenosyl cobinamide phosphate + GTP <=> Adenosine-GDP-cobinamide + Diphosphate (R05222, EC 2.7.7.62). Catalysed by adenosylcobinamide kinase / adenosylcobinamide-phosphate guanylyltransferase: CPZ25_016845.
Step 6: New starting compound: Dimethylbenzimidazole <=> N1-(5-Phospho-alpha-D-ribosyl)-5,6-dimethylbenzimidazole. Nicotinate D-ribonucleotide + Dimethylbenzimidazole <=> Nicotinate + N1-(5-Phospho-alpha-D-ribosyl)-5,6-dimethylbenzimidazole + H+ (R04148, EC 2.4.2.21). Catalysed by nicotinate-nucleotide--dimethylbenzimidazole phosphoribosyltransferase: cobT (CPZ25_011285), cobT (CPZ25_017680).
Step 7: N1-(5-Phospho-alpha-D-ribosyl)-5,6-dimethylbenzimidazole <=> alpha-Ribazole. N1-(5-Phospho-alpha-D-ribosyl)-5,6-dimethylbenzimidazole + H2O <=> alpha-Ribazole + Orthophosphate (R04594, EC 3.1.3.73). Catalysed by alpha-ribazole phosphatase: CPZ25_006405.
Step 8: Adenosine-GDP-cobinamide + alpha-Ribazole <=> Cobamide coenzyme. Cobamide coenzyme + GMP <=> Adenosine-GDP-cobinamide + alpha-Ribazole (R05223, EC 2.7.8.26). Catalysed by adenosylcobinamide-GDP ribazoletransferase: cobS (CPZ25_001020).

[Reaction sequence 32 (genes listed for only part of it)]
Step 1: GTP <=> 2,5-Diamino-6-(5-phospho-D-ribosylamino)pyrimidin-4(3H)-one. GTP + 4 H2O <=> Formate + 2,5-Diamino-6-(5-phospho-D-ribosylamino)pyrimidin-4(3H)-one + 2 Orthophosphate (R00425, EC 3.5.4.25). Catalysed by 3,4-dihydroxy 2-butanone 4-phosphate synthase / GTP cyclohydrolase II: CPZ25_003910.
Step 2: 2,5-Diamino-6-(5-phospho-D-ribosylamino)pyrimidin-4(3H)-one <=> 5-Amino-6-(5'-phosphoribosylamino)uracil. 2,5-Diamino-6-(5-phospho-D-ribosylamino)pyrimidin-4(3H)-one + H2O <=> 5-Amino-6-(5'-phosphoribosylamino)uracil + Ammonia (R03459, EC 3.5.4.26). Catalysed by diaminohydroxyphosphoribosylaminopyrimidine deaminase / 5-amino-6-(5-phosphoribosylamino)uracil reductase: ribD (CPZ25_003920).
Step 3: 5-Amino-6-(5'-phosphoribosylamino)uracil <=> 5-Amino-6-(5'-phospho-D-ribitylamino)uracil. 5-Amino-6-(5'-phospho-D-ribitylamino)uracil + NADP+ <=> 5-Amino-6-(5'-phosphoribosylamino)uracil + NADPH + H+ (R03458, EC 1.1.1.193). Catalysed by diaminohydroxyphosphoribosylaminopyrimidine deaminase / 5-amino-6-(5-phosphoribosylamino)uracil reductase: ribD.
Step 4: 5-Amino-6-(5'-phospho-D-ribitylamino)uracil <=> 5-Amino-6-(1-D-ribitylamino)uracil. Reaction R07280. No gene is listed for this step.
Step 5: New starting compound: D-Ribulose 5-phosphate <=> L-3,4-Dihydroxybutan-2-one 4-phosphate. D-Ribulose 5-phosphate <=> L-3,4-Dihydroxybutan-2-one 4-phosphate + Formate (R07281, EC 4.1.99.12). Catalysed by 3,4-dihydroxy 2-butanone 4-phosphate synthase / GTP cyclohydrolase II: CPZ25_003910.
Step 6: 5-Amino-6-(1-D-ribitylamino)uracil + L-3,4-Dihydroxybutan-2-one 4-phosphate <=> 6,7-Dimethyl-8-(D-ribityl)lumazine. 5-Amino-6-(1-D-ribitylamino)uracil + L-3,4-Dihydroxybutan-2-one 4-phosphate <=> 6,7-Dimethyl-8-(D-ribityl)lumazine + 2 H2O + Orthophosphate (R04457, EC 2.5.1.78). Catalysed by 6,7-dimethyl-8-ribityllumazine synthase: CPZ25_003905.
Step 7: 6,7-Dimethyl-8-(D-ribityl)lumazine <=> Riboflavin. 2 6,7-Dimethyl-8-(D-ribityl)lumazine <=> Riboflavin + 5-Amino-6-(1-D-ribitylamino)uracil (R00066, EC 2.5.1.9). Catalysed by riboflavin synthase: CPZ25_003915.
Step 8: Riboflavin <=> FMN. ATP + Riboflavin <=> ADP + FMN (R00549, EC 2.7.1.26). Catalysed by riboflavin kinase / FMN adenylyltransferase: CPZ25_004725.
Step 9: FMN <=> FAD. ATP + FMN <=> Diphosphate + FAD (R00161, EC 2.7.7.2). Catalysed by riboflavin kinase / FMN adenylyltransferase: CPZ25_004725.

[Reaction sequence 33 (genes listed for only part of it)]
Step 1: Sulfur-carrier protein <=> Adenylyl-[sulfur-carrier protein]. Sulfur-carrier protein + ATP <=> Adenylyl-[sulfur-carrier protein] + Diphosphate (R07459, EC 2.7.7.73). Catalysed by sulfur carrier protein ThiS adenylyltransferase: CPZ25_017195.
Step 2: Adenylyl-[sulfur-carrier protein] <=> Thiocarboxy-[sulfur-carrier protein]. [Enzyme]-S-sulfanylcysteine + Adenylyl-[sulfur-carrier protein] + Reduced acceptor <=> AMP + Thiocarboxy-[sulfur-carrier protein] + [Enzyme]-cysteine + Acceptor (R07461, EC 2.8.1.4). Catalysed by tRNA uracil 4-sulfurtransferase: CPZ25_005350.
Step 3: New starting compound: L-Tyrosine <=> Iminoglycine. L-Tyrosine + S-Adenosyl-L-methionine + Reduced acceptor <=> Iminoglycine + 4-Cresol + 5'-Deoxyadenosine + L-Methionine + Acceptor (R10246, EC 4.1.99.19). Catalysed by 2-iminoacetate synthase: hydG (CPZ25_007325), CPZ25_017205.
Step 4: 1-Deoxy-D-xylulose 5-phosphate + Iminoglycine + Thiocarboxy-[sulfur-carrier protein] <=> 2-[(2R,5Z)-2-Carboxy-4-methylthiazol-5(2H)-ylidene]ethyl phosphate. 1-Deoxy-D-xylulose 5-phosphate + Iminoglycine + Thiocarboxy-[sulfur-carrier protein] <=> 2-[(2R,5Z)-2-Carboxy-4-methylthiazol-5(2H)-ylidene]ethyl phosphate + Sulfur-carrier protein + 2 H2O (R10247, EC 2.8.1.10). Catalysed by thiazole synthase: CPZ25_017200.
Step 5: 2-[(2R,5Z)-2-Carboxy-4-methylthiazol-5(2H)-ylidene]ethyl phosphate <=> 2-(2-Carboxy-4-methylthiazol-5-yl)ethyl phosphate (R09977, EC 5.3.99.10). Catalysed by thiazole tautomerase (transcriptional regulator TenI): CPZ25_017210.
Step 6: New starting compound: Aminoimidazole ribotide <=> 4-Amino-2-methyl-5-(phosphooxymethyl)pyrimidine. Aminoimidazole ribotide + S-Adenosyl-L-methionine <=> 4-Amino-2-methyl-5-(phosphooxymethyl)pyrimidine + 5'-Deoxyadenosine + L-Methionine + Formate + CO (R03472, EC 4.1.99.17). Catalysed by phosphomethylpyrimidine synthase: CPZ25_006830.
Step 7: 4-Amino-2-methyl-5-(phosphooxymethyl)pyrimidine <=> 4-Amino-5-hydroxymethyl-2-methylpyrimidine diphosphate. Reaction R04509 (thiD), as in step 3 of reaction sequence 21.
Step 8: 4-Amino-5-hydroxymethyl-2-methylpyrimidine diphosphate + 2-(2-Carboxy-4-methylthiazol-5-yl)ethyl phosphate <=> Thiamin monophosphate. 4-Amino-5-hydroxymethyl-2-methylpyrimidine diphosphate + 2-(2-Carboxy-4-methylthiazol-5-yl)ethyl phosphate <=> Thiamin monophosphate + Diphosphate + CO2 (R10712, EC 2.5.1.3). Catalysed by thiamine-phosphate pyrophosphorylase: thiE.
Step 9: Thiamin monophosphate <=> Thiamin diphosphate. Reaction R00617. No gene is listed for this step.

[Reaction sequence 34 (genes listed for only part of it)]
Step 1: Acetyl-CoA + Oxaloacetate <=> Citrate. Reaction R00351 (CPZ25_003670, CPZ25_009790), as in step 1 of reaction sequence 12.
Step 2: Citrate <=> Isocitrate. Reaction R01325 (CPZ25_009785), as in step 2 of reaction sequence 12. Then: Reaction R01900 (CPZ25_009785), as in step 2 of reaction sequence 12. Alternatively: Reaction R01324 (CPZ25_009785), as in step 2 of reaction sequence 12.
Step 3: Isocitrate <=> 2-Oxoglutarate. Reaction R00709 (CPZ25_000985), as in step 3 of reaction sequence 12.
Step 4: 2-Oxoglutarate + Enzyme N6-(lipoyl)lysine => [Dihydrolipoyllysine-residue succinyltransferase] S-succinyldihydrolipoyllysine. Reaction R00621 then R03316 or R01700. No gene is listed for this step.
Step 5: [Dihydrolipoyllysine-residue succinyltransferase] S-succinyldihydrolipoyllysine => Succinyl-CoA + Enzyme N6-(dihydrolipoyl)lysine. Reaction R02570. No gene is listed for this step.
Step 6: Enzyme N6-(dihydrolipoyl)lysine <=> Enzyme N6-(lipoyl)lysine. Reaction R07618 (lpdA), as in step 4 of reaction sequence 18.
- Alternative to steps 4-5: 2-Oxoglutarate <=> Succinyl-CoA. 2 Reduced ferredoxin + Succinyl-CoA + CO2 + 2 H+ <=> 2 Oxidized ferredoxin + 2-Oxoglutarate + CoA (R01197, EC 1.2.7.11, 1.2.7.3). Catalysed by 2-oxoglutarate/2-oxoacid ferredoxin oxidoreductase subunit alpha: CPZ25_016880, CPZ25_019420; 2-oxoglutarate/2-oxoacid ferredoxin oxidoreductase subunit beta: CPZ25_016875, CPZ25_019425; 2-oxoglutarate ferredoxin oxidoreductase subunit delta: CPZ25_019415; 2-oxoglutarate ferredoxin oxidoreductase subunit gamma: CPZ25_019430.
Step 7: Succinyl-CoA <=> Succinate. Reaction R00405 or R00432 or R00727 or R10343. No gene is listed for this step.
Step 8: Succinate <=> Fumarate. Reaction R02164. No gene is listed for this step.
Step 9: Fumarate <=> (S)-Malate. (S)-Malate <=> Fumarate + H2O (R01082, EC 4.2.1.2). Catalysed by fumarate hydratase subunit alpha: CPZ25_001690; fumarate hydratase subunit beta: CPZ25_001695.
Step 10: (S)-Malate <=> Oxaloacetate. Reaction R00342 or R00361. No gene is listed for this step.

[Reaction sequence 35 (genes listed for only part of it)]
Step 1: CO2 <=> CO. CO + H2O + 2 Oxidized ferredoxin <=> CO2 + 2 Reduced ferredoxin + 2 H+ (R07157, EC 1.2.7.4). Catalysed by anaerobic carbon-monoxide dehydrogenase iron sulfur subunit: CPZ25_002025, CPZ25_011215, CPZ25_018335; anaerobic carbon-monoxide dehydrogenase catalytic subunit: cooS (CPZ25_018705).
Step 2: From the substrate of step 1: CO2 <=> Formate. Reaction R00134 or R12754. No gene is listed for this step.
Step 3: Formate + Tetrahydrofolate <=> 10-Formyltetrahydrofolate. Reaction R00943 (CPZ25_011945), as in step 4 of reaction sequence 16.
Step 4: 10-Formyltetrahydrofolate <=> 5,10-Methenyltetrahydrofolate. Reaction R01655 (CPZ25_011935, CPZ25_011940), as in step 3 of reaction sequence 16.
Step 5: 5,10-Methenyltetrahydrofolate <=> 5,10-Methylenetetrahydrofolate. Reaction R01220 (CPZ25_011935), as in step 2 of reaction sequence 16.
Step 6: 5,10-Methylenetetrahydrofolate <=> 5-Methyltetrahydrofolate. 5-Methyltetrahydrofolate + NAD+ <=> 5,10-Methylenetetrahydrofolate + NADH + H+ (R07168, EC 1.5.1.54). Catalysed by methylenetetrahydrofolate reductase (NADH): CPZ25_004245, CPZ25_011925.
Step 7: CO + 5-Methyltetrahydrofolate => Tetrahydrofolate + Acetyl-CoA. 5-Methyltetrahydrofolate + Co(I) corrinoid protein + H+ <=> Methyl-Co(III) corrinoid protein + Tetrahydrofolate (R02289, EC 2.1.1.258). Catalysed by 5-methyltetrahydrofolate corrinoid/iron sulfur protein methyltransferase: CPZ25_002655, CPZ25_011395, CPZ25_015290, CPZ25_018700. Then: Acetyl-CoA + Co(I) corrinoid protein + H+ <=> CO + Methyl-Co(III) corrinoid protein + CoA (R08433, EC 2.3.1.169). Catalysed by acetyl-CoA synthase: cdhC (CPZ25_018715). Alternatively: Tetrahydrofolate + Acetyl-CoA <=> 5-Methyltetrahydrofolate + CoA + CO (R10243, EC 2.1.1.258, 2.3.1.169). Catalysed by acetyl-CoA decarbonylase/synthase, CODH/ACS complex subunit delta: CPZ25_018690; acetyl-CoA decarbonylase/synthase, CODH/ACS complex subunit gamma: CPZ25_018695; acetyl-CoA synthase: cdhC; 5-methyltetrahydrofolate corrinoid/iron sulfur protein methyltransferase: CPZ25_002655, CPZ25_011395, CPZ25_015290, CPZ25_018700.

[Reaction sequence 36 (genes listed for only part of it)]
Step 1: L-Glutamate <=> L-Glutamyl-tRNA(Glu). tRNA(Glu) + L-Glutamate + ATP <=> L-Glutamyl-tRNA(Glu) + Diphosphate + AMP (R05578, EC 6.1.1.24). Catalysed by nondiscriminating glutamyl-tRNA synthetase: CPZ25_019095.
Step 2: L-Glutamyl-tRNA(Glu) <=> (S)-4-Amino-5-oxopentanoate. L-Glutamyl-tRNA(Glu) + NADPH + H+ <=> (S)-4-Amino-5-oxopentanoate + tRNA(Glu) + NADP+ (R04109, EC 1.2.1.70). Catalysed by glutamyl-tRNA reductase: CPZ25_016780.
Step 3: (S)-4-Amino-5-oxopentanoate <=> 5-Aminolevulinate. 5-Aminolevulinate <=> (S)-4-Amino-5-oxopentanoate (R02272, EC 5.4.3.8). Catalysed by glutamate-1-semialdehyde 2,1-aminomutase: hemL (CPZ25_016800).
Step 4: 5-Aminolevulinate <=> Porphobilinogen. 2 5-Aminolevulinate <=> Porphobilinogen + 2 H2O (R00036, EC 4.2.1.24). Catalysed by porphobilinogen synthase: CPZ25_016795.
Step 5: Porphobilinogen <=> Hydroxymethylbilane. Reaction R00084. No gene is listed for this step.
Step 6: Hydroxymethylbilane <=> Uroporphyrinogen III. Hydroxymethylbilane <=> Uroporphyrinogen III + H2O (R03165, EC 4.2.1.75). Catalysed by uroporphyrinogen III methyltransferase / synthase: CPZ25_016790.
Step 7: Uroporphyrinogen III <=> Coproporphyrinogen III. Uroporphyrinogen III <=> Coproporphyrinogen III + 4 CO2 (R03197, EC 4.1.1.37). Catalysed by uroporphyrinogen decarboxylase: CPZ25_001245, CPZ25_011400, CPZ25_012720, CPZ25_018445.
Step 8: Coproporphyrinogen III <=> Protoporphyrinogen IX. Reaction R03220 or R06895. No gene is listed for this step.
Step 9: Protoporphyrinogen IX <=> Protoporphyrin. Protoporphyrinogen IX + 3 Quinone <=> Protoporphyrin + 3 Hydroquinone (R09489, EC 1.3.5.3). Catalysed by menaquinone-dependent protoporphyrinogen oxidase: CPZ25_002060.
Step 10: Protoporphyrin <=> Heme. Reaction R00310. No gene is listed for this step.

[Reaction sequence 37]
Step 1: Uroporphyrinogen III <=> Precorrin 2. Reaction R03194 (CPZ25_016790), as in step 1 of reaction sequence 2.

Name of this pathway: Metabolic pathways - Eubacterium maltosivorans
KEGG pathway emt01100
